One subsystem of SRR9220508.asm1 (Gibbons-Lab/2021_microbiome_course_data), a genome-scale metabolic model of an organism or community that the file does not name: 3 reactions and 5 genes.
The model file names no subsystems; reactions are grouped by the subsystem or pathway that their identifiers have in BiGG, VMH, KEGG or MetaCyc, so a group may be only a fragment of its pathway.

reaction | equation | compartment | EC | gene rule | PMID
D Galactosamine transport via PEPPyr  periplasm | D Galactosamine C6H13NO5 [periplasm] + Phosphoenolpyruvate [cytosol] => D Galactosamine 6 phosphate C6H14NO8P [cytosol] + Pyruvate [cytosol] | several | - | k141_157_124 and k141_157_125 and k141_157_130 | -
N Acetyl D Galactosamine 6 phosphate isomerase | D Galactosamine 6 phosphate C6H14NO8P + H2O => Ammonium + D-Tagatose 6-phosphate | cytosol | 5.3.1.- | k141_157_123 | -
Raffinose hydrolase | H2O + Raffinose => D-Fructose + Melibiose | periplasm | 3.2.1.26 | k141_136_87 | -

Subsystem: Alternate Carbon source